Sulfur cycle - Paludibaculum fermentans
KEGG pathway pfer01320
Organism: Paludibaculum fermentans (Prokaryotes > Bacteria > Acidobacteriota > Paludibaculum)
Genes are placed on KEGG's reference pathway by orthology. The organism may not use every step.
Class: Pathway map

Sulfur is one of the six most common chemical elements CHNOPS that constitute living organisms. This map shows a biogeochemical cycle of sulfur compounds and how different microorganisms are responsible for chemical transformations under different environments including atmospheric, hydrospheric and lithospheric environments. Details of chemical reactions and responsible enzymes are shown in map00920 for Sulfur metabolism. Here chemical transformations are represented by KEGG modules, including sulfur reduction from elemental sulfur to hydrogen sulfide by sulfur-reducing bacteria and archaea, sulfide oxidation from hydrogen sulfide to elemental sulfur by sulfur-oxidizing phototrophs, sulfur oxidataion from thiosulfate to sulfate by sulfur-oxidizing chemotrophs, dissimilatory sulfate reduction by sulfate-reducing bacteria and archaea, and assimilatory sulfate reduction by both prokaryotes and eukaryotes excluding animals.

Assimilatory sulfate reduction, sulfate => H2S (module M00176, complete in this genome)
(1) Sulfate => Adenylyl sulfate. ATP + Sulfate <=> Diphosphate + Adenylyl sulfate (R00529, EC 2.7.7.4). Catalysed by bifunctional enzyme CysN/CysC: cysC (IRI77_19205); sulfate adenylyltransferase subunit 1: IRI77_26700; sulfate adenylyltransferase subunit 2: cysD (IRI77_19200), cysD (IRI77_26695).
(2) Adenylyl sulfate => 3'-Phosphoadenylyl sulfate. ATP + Adenylyl sulfate <=> ADP + 3'-Phosphoadenylyl sulfate (R00509, EC 2.7.1.25). Catalysed by bifunctional enzyme CysN/CysC: cysC.
(3) 3'-Phosphoadenylyl sulfate => Sulfite. Thioredoxin + 3'-Phosphoadenylyl sulfate <=> Thioredoxin disulfide + Sulfite + Adenosine 3',5'-bisphosphate (R02021, EC 1.8.4.8). Catalysed by phosphoadenosine phosphosulfate reductase: IRI77_26705.
(4) Sulfite => Hydrogen sulfide. Hydrogen sulfide + 6 Oxidized ferredoxin + 3 H2O <=> Sulfite + 6 Reduced ferredoxin + 6 H+ (R00859, EC 1.8.7.1). Catalysed by sulfite reductase (ferredoxin): IRI77_25340.

Further reactions
  Hydrogen sulfide => L-Cysteine. O-Acetyl-L-serine + Hydrogen sulfide <=> L-Cysteine + Acetate (R00897, EC 2.5.1.47). Catalysed by cysteine synthase: cysK (IRI77_16970), IRI77_29840, IRI77_36360.

Modules complete in this genome
  Cysteine biosynthesis, serine => cysteine (M00021)
  Assimilatory sulfate reduction, sulfate => H2S (M00176)
